One subsystem of 431947.7 (emmamglass/ProbioticsAndWomensHealth), a genome-scale metabolic model of Porphyromonas gingivalis ATCC 33277: 15 reactions and 14 genes.
The model file names no subsystems; reactions are grouped by the subsystem or pathway that their identifiers have in BiGG, VMH, KEGG or MetaCyc, so a group may be only a fragment of its pathway.
Identifiers like pgn:PGN_1098 are KEGG genes, often of other species, which seem to stand in for this genome's matching genes.

reaction | equation | compartment | EC | gene rule | PMID
7-carboxy-7-carbaguanine:ammonia ligase (ADP-forming) | 2-amino-4-oxo-4,7-dihydro-3H-pyrrolo[2,3-d]pyrimidine-5-carboxylate + ATP + NH3 → 7-Cyano-7-deazaguanine + H2O + ADP + Phosphate + H+ | cytosol | 6.3.4.20 | pgn:PGN_1098 | -
Gtp 8,9-Hydrolase | H2O + GTP → Formamidopyrimidine nucleoside triphosphate + H+ | cytosol | 3.5.4.16 | pgi:PG_0625 or wsu:WS2117 or fnf:BSQ88_09570 | -
Formamidopyrimidine Nucleoside Triphosphate Amidohydrolase | H2O + Formamidopyrimidine nucleoside triphosphate ⇌ Formate + 2,5-Diaminopyrimidine nucleoside triphosphate + H+ | cytosol | 3.5.4.16 | pgi:PG_0625 or wsu:WS2117 or fnf:BSQ88_09570 | -
2,5-Diaminopyrimidine Nucleoside Triphosphate Mutase | 2,5-Diaminopyrimidine nucleoside triphosphate ⇌ 2,5-Diamino-6-(5'-triphosphoryl-3',4'-trihydroxy-2'-oxopentyl)- amino-4-oxopyrimidine | cytosol | 3.5.4.16 | pgi:PG_0625 or wsu:WS2117 or fnf:BSQ88_09570 | -
2-Amino-4-Hydroxy-6-(Erythro-1,2,3-Trihydroxypropyl) Dihydropteridine Triphosphate Hydrolase | 2,5-Diamino-6-(5'-triphosphoryl-3',4'-trihydroxy-2'-oxopentyl)- amino-4-oxopyrimidine → 7,8-Dihydroneopterin 3'-triphosphate + H2O | cytosol | 3.5.4.16 | pgi:PG_0625 or wsu:WS2117 or fnf:BSQ88_09570 | -
2-Amino-4-Hydroxy-6-(Erythro-1,2,3-Trihydroxypropyl) Dihydropteridine Triphosphate Lyase | 7,8-Dihydroneopterin 3'-triphosphate ⇌ Triphosphate + 6-Pyruvoyltetrahydropterin | cytosol | 4.2.3.12 | pgi:PG_1056 | -
7,8-Dihydroneopterin 3'-Triphosphate Acetaldehyde-Lyase (6-Carboxy-5,6,7,8-Tetrahydropterin And Triphosphate-Forming) | H2O + 7,8-Dihydroneopterin 3'-triphosphate ⇌ 2-amino-4-oxo-3,4,5,6,7,8-hexahydropteridine-6-carboxylate + Acetaldehyde + H+ + Triphosphate | cytosol | 4.1.2.50 | pgi:PG_1056 | -
2-Amino-4-Hydroxy-6-(Erythro-1,2,3-Trihydroxypropyl) Dihydropteridine Triphosphate Phosphohydrolase (Alkaline Optimum) | 3 H2O + 7,8-Dihydroneopterin 3'-triphosphate → 3 Phosphate + 2 H+ + Dihydroneopterin | cytosol | 3.1.3.1 | llm:llmg_1854 or pgn:PGN_1049 | -
Dihydroneopterin Aldolase | Dihydroneopterin ⇌ Glycolaldehyde + 6-hydroxymethyl dihydropterin | cytosol | 4.1.2.25 | pgi:PG_2091 | -
2-Amino-4-hydroxy-6-hydroxymethyl-7,8-dihydropteridine:4- | ABEE + 6-hydroxymethyl dihydropterin ⇌ H2O + Dihydropteroate | cytosol | 2.5.1.15 | pgi:PG_1589 | -
7,8-dihydrofolate synthetase | Dihydropteroate + ATP + L-Glutamate → ADP + Phosphate + H+ + Dihydrofolate | cytosol | 6.3.2.12, 6.3.2.17 | pgn:PGN_1505 | -
2-amino-4-hydroxy-6-hydroxymethyldihydropteridine diphosphokinase | ATP + 6-hydroxymethyl dihydropterin ⇌ AMP + 2 H+ + 2-Amino-4-hydroxy-6-hydroxymethyl-7-8-dihydropteridinediphosphate | cytosol | 2.7.6.3 | pgt:PGTDC60_0757 or pah:Poras_0931 | -
(2-amino-4-hydroxy-7,8-dihydropteridin-6-yl)methyl-diphosphate:4-aminobenzoate 2-amino-4-hydroxydihydropteridine-6-methenyltransferase | ABEE + 2-Amino-4-hydroxy-6-hydroxymethyl-7-8-dihydropteridinediphosphate → PPi + Dihydropteroate | cytosol | 2.5.1.15 | pgi:PG_1589 | -
Aminodeoxychorismate Synthase | L-Glutamine + Chorismate ⇌ ADC + L-Glutamate | cytosol | 2.6.1.85 | pgn:PGN_1332 | -
Aminodeoxychorismate Lyase | ADC → Pyruvate + H+ + ABEE | cytosol | 4.1.3.38 | pgn:PGN_1333 | -

Genes: pgn:PGN_1098, pgi:PG_0625, wsu:WS2117, fnf:BSQ88_09570, pgi:PG_2091, pgn:PGN_1505, pgi:PG_1056, pgi:PG_1589, pgt:PGTDC60_0757, pah:Poras_0931, llm:llmg_1854, pgn:PGN_1049, pgn:PGN_1332, pgn:PGN_1333

Subsystem: Folate biosynthesis